One subsystem of 2702.526 (emmamglass/bacterialvaginosis_interactions), a genome-scale metabolic model of Gardnerella vaginalis: 3 reactions and 5 genes.
The model file names no subsystems; reactions are grouped by the subsystem or pathway that their identifiers have in BiGG, VMH, KEGG or MetaCyc, so a group may be only a fragment of its pathway.
Gene identifiers with a prefix, such as gva:HMPREF0424_1332, appear to be sequence matches in KEGG and can belong to other species.

1. Sucrose Alpha-Glucohydrolase, EC 3.2.1.10, 3.2.1.20, 3.2.1.26
   Sucrose + H2O <=> D-Fructose + ALPHA-D-GLUCOSE  (cytosol)
   Genes: gva:HMPREF0424_1332 or gwc:GWCH70_0704

2. 4-epimerase, EC 5.1.3.2
   UDP-glucose <=> UDP-galactose  (cytosol)
   Genes: gva:HMPREF0424_1119

3. UDP-D-galactopyranose furanomutase, EC 5.4.99.9
   UDP-galactose <=> UDP-D-galacto-1,4-furanose  (cytosol)
   Genes: lacy:A4V08_23345 or gva:HMPREF0424_1179

Subsystem: Galactose metabolism